Coproplasma_avistercoris_corn_gapFilled_adapted (ParkinsonLab/Chicken_microbiome): acetylene degradation
Organism: an organism or community that the file does not name
6 reactions and 6 genes.

reaction | equation | compartment | EC | gene rule | PMID
acetaldehyde:NAD+ oxidoreductase (CoA-acetylating) | NAD + CoA + Acetaldehyde <-> H+ + Acetyl-CoA + NADH | cytosol | 1.2.1.10 | k141_657_650_3226 | -
acetyl-CoA:phosphate acetyltransferase | Phosphate + Acetyl-CoA <-> CoA + Acetylphosphate | cytosol | 2.3.1.8 | k141_741_11736_10735 | -
ATP:acetate phosphotransferase | ATP + Acetate <-> ADP + Acetylphosphate | cytosol | 2.7.2.1 | k141_741_10713_9517 | -
Glycerol:NAD+ oxidoreductase | NAD + Glycerol <-> H+ + NADH + D-Glyceraldehyde | cytosol | 1.1.1.21, 1.1.1.139 | k141_526_7344_8171 or k141_657_650_3214 | -
butanal:NAD+ oxidoreductase (CoA-acylating) | NAD + CoA + Butanal <-> H+ + NADH + Butyryl-CoA | cytosol | 1.2.1.57 | k141_657_656_3214 | -
Propane-1,3-diol:NAD+ 1-oxidoreductase | H+ + NADH + Propanal <-> NAD + Optal | cytosol | 1.1.1.202 | k141_657_650_3214 | -

Genes: k141_657_650_3226, k141_741_11736_10735, k141_741_10713_9517, k141_526_7344_8171, k141_657_650_3214, k141_657_656_3214